Inositol catabolism in Yersinia pestis CO92
Subsystem of Yersinia_pestis_CO92_SEED_model (yw595/SEED), a genome-scale metabolic model of Yersinia pestis CO92. It holds 7 reactions and 6 genes.

1. 1D-myo-Inositol 3-phosphate phosphahydrolase (rxn00883), EC 3.1.3.25
   H2O + Inositol 3-phosphate => Phosphate + H+ + L-Inositol  (cytosol)
   Genes: peg.2919

2. 3-Oxopropanoate:NAD+ oxidoreductase (decarboxylating, (rxn00501), EC 1.2.1.18
   NAD + CoA + 3-Oxopropanoate <=> NADH + CO2 + Acetyl-CoA  (cytosol)
   Genes: peg.2621

3. myo-Inositol 4-phosphate phosphahydrolase (rxn00882), EC 3.1.3.25
   H2O + Inositol 4-phosphate => Phosphate + H+ + L-Inositol  (cytosol)
   Genes: peg.2919

4. 2,4,6/3,5-Pentahydroxycyclohexanone hydro-lyase (rxn02007), EC 4.2.1.44
   2-Inosose => H2O + DKDI  (cytosol)
   Genes: peg.2628

5. rxn12147, EC 3.7.1.-, 3.7.1.22
   H2O + DKDI => H+ + 5-Deoxy glucuronic acid  (cytosol)
   Genes: peg.2622

6. rxn12146, EC 5.3.1.-
   5-Deoxy glucuronic acid <=> DKH  (cytosol)
   Genes: peg.2629

7. ATP:5-dehydro-2-deoxy-D-gluconate 6-phosphotransferase (rxn03932), EC 2.7.1.92
   ATP + DKH <=> ADP + DKHP  (cytosol)
   Genes: peg.2627 and peg.2629

Genes: peg.2919, peg.2621, peg.2622, peg.2627, peg.2629, peg.2628